AGORA2 Streptococcus pneumoniae BS397: Lysine metabolism
Organism: Streptococcus pneumoniae BS397
8 reactions and 8 genes.

1. 4-hydroxy-tetrahydrodipicolinate synthase
   L-Aspartate 4-semialdehyde + Pyruvate <=> 4-hydroxy-tetrahydrodipicolinate + H2O + H+  (cytosol)
   Genes: 512767.4.2197.peg or 512767.4.653.peg

2. 4-hydroxy-tetrahydrodipicolinate reductase
   4-hydroxy-tetrahydrodipicolinate + H+ + NADH <=> H2O + NAD+ + 2,3,4,5-Tetrahydrodipicolinate  (cytosol)
   Genes: 512767.4.1883.peg

3. L,L-diaminopimelate aminotransferase (irreversible)
   L-glutamate + H2O + H+ + 2,3,4,5-Tetrahydrodipicolinate => LL-2,6-Diaminoheptanedioate + 2-Oxoglutarate  (cytosol)
   Genes: 512767.4.1391.peg

4. Acetyl-L,L-diaminopimelate aminotransferase, EC 2.6.1.-
   2-Oxoglutarate + N6-Acetyl-LL-2,6-diaminoheptanedioate <=> N Acetyl L 2 amino 6 oxopimelate + L-glutamate  (cytosol)
   Genes: 512767.4.1390.peg

5. 2,3,4,5-Tetrahydrodipicolinate conversion to L-2-Amino-6-oxopimelate (spontaneous)
   H2O + H+ + 2,3,4,5-Tetrahydrodipicolinate => L-2-Amino-6-oxopimelate  (cytosol)

6. N-acetyl-L,L-diaminopimelate deacetylase irreversible
   H2O + N6-Acetyl-LL-2,6-diaminoheptanedioate => LL-2,6-Diaminoheptanedioate + Acetate  (cytosol)
   Genes: CGSSPBS397_RS18775

7. diaminopimelate decarboxylase, EC 4.1.1.20
   meso-2,6-Diaminoheptanedioate + H+ => CO2 + L-lysine  (cytosol)
   Genes: CGSSPBS397_RS21725

8. lysine decarboxylase, EC 4.1.1.18
   H+ + L-lysine => 1,5-Diaminopentane + CO2  (cytosol)
   Genes: CGSSPBS397_RS19525